Organism: Rattus norvegicus
Category: Metabolic

## Summary
A triglyceride (TG, triacylglycerol, TAG, or triacylglyceride) is an ester derived from glycerol and three fatty acids. Triglycerides are the main constituents of body fat in humans and other animals, as well as vegetable fat. They are also present in the blood to enable the bidirectional transference of adipose fat and blood glucose from the liver, and are a major component of human skin oils (Wikipedia). De novo biosynthesis of triglycerides is also known as the phosphatidic acid pathway, and it is mainly associated with the liver and adipose tissue. All membrane-localized enzymes are coloured dark green in the image. First, dihydroxyacetone phosphate (or glycerone phosphate) from glycolysis is used by the cytosolic enzyme glycerol-3-phosphate dehydrogenase [NAD(+)] to synthesize sn-glycerol 3-phosphate. Second, the mitochondrial outer membrane enzyme glycerol-3-phosphate acyltransferase esterifies an acyl-group to the sn-1 position of sn-glycerol 3-phosphate to form 1-acyl-sn-glycerol 3-phosphate (lysophosphatidic acid or LPA). The next three steps are localized to the endoplasmic reticulum membrane. The enzyme 1-acyl-sn-glycerol-3-phosphate acyltransferase converts LPA into phosphatidic acid (1,2-diacyl-sn-glycerol 3-phosphate) by esterifying an acyl-group to the sn-2 position of the glycerol backbone. Next, magnesium-dependent phosphatidate phosphatase catalyzes the conversion of phosphatidic acid into diacylglycerol. Last, the enzyme diacylglycerol O-acyltransferase synthesizes triacylglycerol from diacylglycerol and a fatty acyl-CoA.

## Reactions
1. NADH + Dihydroxyacetone phosphate + Hydrogen Ion => NAD + Glycerol 3-phosphate; enzyme: Glycerol-3-phosphate dehydrogenase [NAD(+)], cytoplasmic (Gpd1l)
2. alpha-Linolenoyl-CoA + Glycerol 3-phosphate => Coenzyme A + LPA(18:3(9Z,12Z,15Z)/0:0); enzyme: Glycerol-3-phosphate acyltransferase 2, mitochondrial (Gpat2)
3. Transport: LPA(18:3(9Z,12Z,15Z)/0:0) [Mitochondrial Outer Membrane] => LPA(18:3(9Z,12Z,15Z)/0:0) [Endoplasmic Reticulum Membrane]
4. alpha-Linolenoyl-CoA + LPA(18:3(9Z,12Z,15Z)/0:0) => Coenzyme A + PA(18:3(9Z,12Z,15Z)/18:3(9Z,12Z,15Z)); enzyme: 1-acylglycerol-3-phosphate O-acyltransferase 1
5. Water + PA(18:3(9Z,12Z,15Z)/18:3(9Z,12Z,15Z)) => DG(18:3(9Z,12Z,15Z)/18:3(9Z,12Z,15Z)/0:0) + Phosphate; enzyme: Lipin 2
6. Eicosanoyl-CoA + DG(18:3(9Z,12Z,15Z)/18:3(9Z,12Z,15Z)/0:0) => Coenzyme A + TG(18:3(9Z,12Z,15Z)/18:3(9Z,12Z,15Z)/20:0); enzyme: Diacylglycerol O-acyltransferase (Dgat1)

## Linked pathways
Glycolysis via Dihydroxyacetone phosphate

## Proteins
Glycerol-3-phosphate dehydrogenase [NAD(+)] (Gpd1l, D3ZAP9); Glycerol-3-phosphate acyltransferase 2, mitochondrial (Gpat2, D3ZI76); 1-acylglycerol-3-phosphate O-acyltransferase 1; Lipin 2; Diacylglycerol O-acyltransferase 1 (Dgat1, Q9ERM3)

## Metabolites
Coenzyme A; DG(18:3(9Z,12Z,15Z)/18:3(9Z,12Z,15Z)/0:0); Dihydroxyacetone phosphate; Eicosanoyl-CoA; Glycerol 3-phosphate; Hydrogen Ion; LPA(18:3(9Z,12Z,15Z)/0:0); NAD; NADH; PA(18:3(9Z,12Z,15Z)/18:3(9Z,12Z,15Z)); Phosphate; TG(18:3(9Z,12Z,15Z)/18:3(9Z,12Z,15Z)/20:0); Water; alpha-Linolenoyl-CoA

Pathway: De Novo Triacylglycerol Biosynthesis TG(18:3(9Z,12Z,15Z)/18:3(9Z,12Z,15Z)/20:0) (SMP0091097, PW092117)